Model Exported from COBRA Toolbox (emilpaulitz/PCM): pyruvate decarboxylation
Organism: an organism or community that the file does not name
7 reactions and 5 genes.

1. Pyr dehydrogenase, EC 1.2.4.1
   (R)-N6-lipoyl-L-lysyl-[protein] + 2-(alpha-Hydroxyethyl)thiamine diphosphate + 0.0225383 prot_G00304 -> ThPP, Thiamine pyrophosphate + (R)-N6-(S8-acetyldihydrolipoyl)-L-lysine residue  (chloroplast)
   Genes: ATBur_0_1G10090
   KEGG R03270; MetaNetX MNXR108063

2. DHL acetyltransferase, EC 2.3.1.12
   (R)-N6-(S8-acetyldihydrolipoyl)-L-lysine residue + CoA + 2.03235 prot_G00308 -> [FA0705] CoA 2:0 [Acetyl coenzyme A] + (R)-N6-dihydrolipoyl-L-lysyl-(protein)  (chloroplast)
   Genes: ATBur_0_1G40360
   KEGG R02569; MetaNetX MNXR107584

3. DHL acetyltransferase (reversible), EC 2.3.1.12
   [FA0705] CoA 2:0 [Acetyl coenzyme A] + (R)-N6-dihydrolipoyl-L-lysyl-(protein) + 2.03235 prot_G00308 -> (R)-N6-(S8-acetyldihydrolipoyl)-L-lysine residue + CoA  (chloroplast)
   Genes: ATBur_0_1G40360
   KEGG R02569; MetaNetX MNXR107584

4. DHL acetyltransferase, EC 2.3.1.12
   (R)-N6-(S8-acetyldihydrolipoyl)-L-lysine residue + CoA + 2.10834 prot_G00903 -> [FA0705] CoA 2:0 [Acetyl coenzyme A] + (R)-N6-dihydrolipoyl-L-lysyl-(protein)  (chloroplast)
   Genes: ATBur_0_3G34840
   KEGG R02569; MetaNetX MNXR107584

5. DHL acetyltransferase (reversible), EC 2.3.1.12
   [FA0705] CoA 2:0 [Acetyl coenzyme A] + (R)-N6-dihydrolipoyl-L-lysyl-(protein) + 2.10834 prot_G00903 -> (R)-N6-(S8-acetyldihydrolipoyl)-L-lysine residue + CoA  (chloroplast)
   Genes: ATBur_0_3G34840
   KEGG R02569; MetaNetX MNXR107584

6. Pyr dehydrogenase, EC 1.2.4.1
   (R)-N6-lipoyl-L-lysyl-[protein] + 2-(alpha-Hydroxyethyl)thiamine diphosphate + 0.0210917 prot_G00183 -> ThPP, Thiamine pyrophosphate + (R)-N6-(S8-acetyldihydrolipoyl)-L-lysine residue  (chloroplast)
   Genes: ATBur_0_1G36740
   KEGG R03270; MetaNetX MNXR108063

7. Pyr dehydrogenase, EC 1.2.4.1
   (R)-N6-lipoyl-L-lysyl-[protein] + 2-(alpha-Hydroxyethyl)thiamine diphosphate + 0.0209608 prot_G00617 -> ThPP, Thiamine pyrophosphate + (R)-N6-(S8-acetyldihydrolipoyl)-L-lysine residue  (chloroplast)
   Genes: ATBur_0_2G33460
   KEGG R03270; MetaNetX MNXR108063